HOT1A3_2OrMore_nogap_model_SEED_model (wosnat/HOT1A3-model): Pantothenate and CoA biosynthesis
Organism: an organism or community that the file does not name
16 reactions and 16 genes.
The model file names no subsystems; reactions are grouped by the subsystem or pathway that their identifiers have in BiGG, VMH, KEGG or MetaCyc, so a group may be only a fragment of its pathway.

1. pyruvate pyruvate acetaldehydetransferase decarboxylating, EC 2.2.1.6
   CO2 + ALCTT <=> 2 Pyruvate + H+  (cytosol_0)
   Genes: ACZ81_RS02230 or ACZ81_RS18265 or ACZ81_RS02225

2. ATP:pantothenate 4'-phosphotransferase, EC 2.7.1.33
   ATP + PAN => ADP + H+ + 4-phosphopantothenate  (cytosol_0)
   Genes: ACZ81_RS10860 or ACZ81_RS16960

3. 4 Phosphopantothenate L cysteine ligase, EC 6.3.2.5
   CTP + L-Cysteine + 4-phosphopantothenate => PPi + CMP + 2 H+ + (R)-4'-Phosphopantothenoyl-L-cysteine  (cytosol_0)
   Genes: ACZ81_RS00235

4. N-[(R)-4'-Phosphopantothenoyl]-L-cysteine carboxy-lyase, EC 4.1.1.36
   H+ + (R)-4'-Phosphopantothenoyl-L-cysteine => CO2 + Phosphopantetheine  (cytosol_0)
   Genes: ACZ81_RS00235

5. ATP:pantetheine-4'-phosphate adenylyltransferase, EC 2.7.7.3
   ATP + Phosphopantetheine => PPi + Dephospho-CoA  (cytosol_0)
   Genes: ACZ81_RS00285

6. ATP:dephospho-CoA 3'-phosphotransferase, EC 2.7.1.24
   ATP + Dephospho-CoA => ADP + CoA + H+  (cytosol_0)
   Genes: ACZ81_RS14700

7. Dephospho-CoA nucleotidohydrolase, EC 3.6.1.9
   H2O + Dephospho-CoA <=> AMP + 2 H+ + Phosphopantetheine  (cytosol_0)
   Genes: ACZ81_RS03565

8. 4 Phosphopantothenate L cysteine ligase, EC 6.3.2.5, 6.3.2.51
   ATP + L-Cysteine + 4-phosphopantothenate => PPi + AMP + 2 H+ + (R)-4'-Phosphopantothenoyl-L-cysteine  (cytosol_0)
   Genes: ACZ81_RS00235

9. ATP:pantothenate 4'-phosphotransferase, EC 2.7.1.33
   ATP + N-Pantothenoylcysteine => ADP + H+ + (R)-4'-Phosphopantothenoyl-L-cysteine  (cytosol_0)
   Genes: ACZ81_RS16960

10. Pantoate NADP plus 2 oxidoreductase, EC 1.1.1.169
   NADP + Pantoate <=> NADPH + H+ + 2-Dehydropantoate  (cytosol_0)
   Genes: ACZ81_RS06505 or ACZ81_RS05815

11. 5 10 Methylenetetrahydrofolate 3 methyl 2 oxobutanoate hydroxymethyltransferase, EC 2.1.2.11
   H2O + 3-Methyl-2-oxobutanoate + 5-10-Methylenetetrahydrofolate <=> Tetrahydrofolate + 2-Dehydropantoate  (cytosol_0)
   Genes: ACZ81_RS17825

12. ATP:pantothenate 4'-phosphotransferase, EC 2.7.1.33, 2.7.1.34
   ATP + Pantetheine => ADP + H+ + Phosphopantetheine  (cytosol_0)
   Genes: ACZ81_RS16960

13. 2,3-Dihydroxy-3-methylbutanoate:NADP+ oxidoreductase (isomerizing), EC 1.1.1.86
   NADPH + H+ + ALCTT <=> NADP + 2,3-Dihydroxy-isovalerate  (cytosol_0)
   Genes: ACZ81_RS19620

14. 2,3-Dihydroxy-3-methylbutanoate hydro-lyase, EC 4.2.1.9
   2,3-Dihydroxy-isovalerate => H2O + 3-Methyl-2-oxobutanoate  (cytosol_0)
   Genes: ACZ81_RS19600

15. [Acyl-carrier-protein] 4'-pantetheine-phosphohydrolase, EC 3.1.4.14
   H2O + ACP => 2 H+ + Phosphopantetheine + apo-ACP  (cytosol_0)
   Genes: ACZ81_RS12250

16. CoA:apo-[acyl-carrier-protein] pantetheinephosphotransferase, EC 2.7.8.-, 2.7.8.7
   CoA + apo-ACP <=> Adenosine 3-5-bisphosphate + ACP  (cytosol_0)
   Genes: ACZ81_RS03550

Genes: ACZ81_RS00235, ACZ81_RS19600, ACZ81_RS14700, ACZ81_RS00285, ACZ81_RS12250, ACZ81_RS02230, ACZ81_RS18265, ACZ81_RS02225, ACZ81_RS03550, ACZ81_RS10860, ACZ81_RS16960, ACZ81_RS03565, ACZ81_RS06505, ACZ81_RS05815, ACZ81_RS17825, ACZ81_RS19620